One subsystem of EMBL GEMs Lactobacillus frumenti DSM 13145, a genome-scale metabolic model of Lactobacillus frumenti DSM 13145: 3 reactions.
The model file names no subsystems; reactions are grouped by the subsystem or pathway that their identifiers have in BiGG, VMH, KEGG or MetaCyc, so a group may be only a fragment of its pathway.

- Two linked disacharide tetrapeptide and tripeptide murein units (uncrosslinked, middle of chain) -> N-Acetyl-D-glucosamine(anhydrous)N-Acetylmuramyl-tripeptide + N-Acetyl-D-glucosamine(anhydrous)N-Acetylmuramyl-tetrapeptide in the periplasm. Murein lytic transglycosylase (murein4p3p) (periplasm), no gene assigned.
- N-Acetyl-D-glucosamine(anhydrous)N-Acetylmuramyl-tripeptide + H2O -> L-alanine-D-glutamate-meso-2,6-diaminoheptanedioate + N-Acetyl-D-glucosamine(anhydrous)N-Acetylmuramic acid in the periplasm. N-Acetyl-D-glucosamine(anhydrous)N-Acetylmuramyl-tripeptide amidase (periplasm), no gene assigned.
- N-Acetyl-D-glucosamine(anhydrous)N-Acetylmuramyl-tetrapeptide + H2O -> L-alanine-D-glutamate-meso-2,6-diaminoheptanedioate-D-alanine + N-Acetyl-D-glucosamine(anhydrous)N-Acetylmuramic acid in the periplasm. N-Acetyl-D-glucosamine(anhydrous)N-Acetylmuramyl-tetrapeptide amidase (periplasm), no gene assigned.

Subsystem: Murein Recycling